Cardiolipin Biosynthesis CL(i-12:0/a-17:0/i-17:0/22:0) (SMP0546797)

Organism: Bos taurus
Category: Metabolite Pathway / Metabolic
Propagated by homology from SMP0367482

Description
Cardiolipin (CL) is an important component of the inner mitochondrial membrane where it constitutes about 20% of the total lipid composition. It is essential for the optimal function of numerous enzymes that are involved in mitochondrial energy metabolism (Wikipedia). Cardiolipin biosynthesis occurs mainly in the mitochondria, but there also exists an alternative synthesis route for CDP-diacylglycerol that takes place in the endoplasmic reticulum. This second route may supplement this pathway. All membrane-localized enzymes are coloured dark green in the image. First, dihydroxyacetone phosphate (or glycerone phosphate) from glycolysis is used by the cytosolic enzyme glycerol-3-phosphate dehydrogenase [NAD(+)] to synthesize sn-glycerol 3-phosphate. Second, the mitochondrial outer membrane enzyme glycerol-3-phosphate acyltransferase esterifies an acyl-group to the sn-1 position of sn-glycerol 3-phosphate to form 1-acyl-sn-glycerol 3-phosphate (lysophosphatidic acid or LPA). Third, the enzyme 1-acyl-sn-glycerol-3-phosphate acyltransferase converts LPA into phosphatidic acid (PA or 1,2-diacyl-sn-glycerol 3-phosphate) by esterifying an acyl-group to the sn-2 position of the glycerol backbone. PA is then transferred to the inner mitochondrial membrane to continue cardiolipin synthesis. Fourth, magnesium-dependent phosphatidate cytidylyltransferase catalyzes the conversion of PA into CDP-diacylglycerol. Fifth, CDP-diacylglycerol--glycerol-3-phosphate 3-phosphatidyltransferase synthesizes phosphatidylglycerophosphate (PGP). Sixth, phosphatidylglycerophosphatase and protein-tyrosine phosphatase dephosphorylates PGP to form phosphatidylglycerol (PG). Last, cardiolipin synthase catalyzes the synthesis of cardiolipin by transferring a phosphatidyl group from a second CDP-diacylglycerol to PG. It requires a divalent metal cation cofactor.

Proteins
Glycerol-3-phosphate dehydrogenase [NAD(+)], cytoplasmic (GPD1, Q5EA88); Glycerol-3-phosphate dehydrogenase [NAD(+)], cytoplasmic (GPD1, Q2HJE6); Phosphatidate cytidylyltransferase 2 (CDS2, A0JNC1); CDP-diacylglycerol--glycerol-3-phosphate 3-phosphatidyltransferase, mitochondrial (PGS1, Q2KJ28); Glycerol-3-phosphate acyltransferase; 1-Acyl-sn-glycerol-3-phosphate acyltransferase epsilon; Phosphatidylglycerophosphatase and protein-tyrosine phosphatase 1; Cardiolipin synthase

Genes in the diagram
GPAM, AGPAT4, PTPMT1, CRLS1

Metabolites
Anteisoheptadecanoyl-CoA; CDP-DG(i-12:0/a-17:0); Coenzyme A; Cytidine monophosphate; Cytidine triphosphate; Dihydroxyacetone phosphate; Glycerol 3-phosphate; Hydrogen Ion; Isododecanoyl-CoA; LysoPA(i-12:0/0:0); NAD; NADH; PA(i-12:0/a-17:0); PG(16:0/16:0); PGP(i-12:0/a-17:0); Phosphate; Pyrophosphate; Water

Reactions among these elements
1. Dihydroxyacetone phosphate + NADH => Glycerol 3-phosphate + NAD; catalyst: Glycerol-3-phosphate dehydrogenase [NAD(+)], cytoplasmic (GPD1)
2. Isododecanoyl-CoA + Glycerol 3-phosphate => Coenzyme A + LysoPA(i-12:0/0:0); catalyst: Glycerol-3-phosphate acyltransferase
3. LysoPA(i-12:0/0:0) + Anteisoheptadecanoyl-CoA => PA(i-12:0/a-17:0) + Coenzyme A; catalyst: 1-Acyl-sn-glycerol-3-phosphate acyltransferase epsilon
4. Cytidine triphosphate + PA(i-12:0/a-17:0) => Pyrophosphate + CDP-DG(i-12:0/a-17:0); catalyst: Phosphatidate cytidylyltransferase 2
5. CDP-DG(i-12:0/a-17:0) + Glycerol 3-phosphate => PGP(i-12:0/a-17:0) + Cytidine monophosphate; catalyst: CDP-diacylglycerol--glycerol-3-phosphate 3-phosphatidyltransferase, mitochondrial

References
PMID 16305752, PMID 16276094, PMID 19393038